Citrate cycle (TCA cycle) in an organism or community that the file does not name
Subsystem of 1121114.32.PATRIC.KEGGprot.bhi (csbl/cdifficile_diet_interactions), a genome-scale metabolic model of an organism or community that the file does not name. It holds 8 reactions and 17 genes.
The model file names no subsystems; reactions are grouped by the subsystem or pathway that their identifiers have in BiGG, VMH, KEGG or MetaCyc, so a group may be only a fragment of its pathway.
The model names genes by KEGG entries, such as dau:Daud_1249. These are probably homologs, not this organism's own genes.

reaction | equation | compartment | EC | gene rule | PMID
rxn30643_c: Complex_II | Succinate + Q <=> Fumarate + QH2 | cytosol | 1.3.5.1 | dau:Daud_1249 or ciu:G4D55_02795 or vrm:44547418_01796 or caba:SBC2_75270 or csr:Cspa_c47480 or clj:CLJU_c30250 | -
rxn33856_c: Fumarate Hydratase | L-Malate <=> H2O + Fumarate | cytosol | 4.2.1.2 | bpro:PMF13cell1_03219 or bpro:PMF13cell1_03220 or bpro:PMF13cell1_05123 or bpro:PMF13cell1_01679 or bpro:PMF13cell1_05124 or bpro:PMF13cell1_01680 | -
rxn28116_c: Pyruvic Carboxylase | ATP + Pyruvate + H2CO3 => ADP + Phosphate + Oxaloacetate + H+ | cytosol | 6.4.1.1 | bpro:PMF13cell1_04848 | -
rxn34204_c: Citrate Synthase | H2O + Acetyl-CoA + Oxaloacetate => Citrate + CoA + H+ | cytosol | 2.3.3.1, 2.3.3.16, 2.3.3.3 | bpro:PMF13cell1_04869 or bpro:PMF13cell1_03741 | -
rxn33231_c: Aconitate Hydratase | Citrate <=> H2O + cis-Aconitate | cytosol | 4.2.1.3, 4.2.1.4 | bpro:PMF13cell1_01045 | -
rxn34304_c: Aconitate Hydratase, Cytoplasmic, Putative / Citrate Hydro-Lyase/Aconitase, Putative | H2O + cis-Aconitate <=> Isocitrate | cytosol | 4.2.1.3 | bpro:PMF13cell1_01045 | -
rxn32171_c: Isocitrate:Nadp+ Oxidoreductase | NADP + Isocitrate <=> NADPH + H+ + Oxalosuccinate | cytosol | 1.1.1.42 | bpro:PMF13cell1_03743 | -
rxn25051_c: IDH (ambiguous) | Oxalosuccinate + H+ => CO2 + 2-Oxoglutarate | cytosol | 1.1.1.42, 4.1.1.- | bpro:PMF13cell1_03743 | -

Genes: dau:Daud_1249, ciu:G4D55_02795, vrm:44547418_01796, caba:SBC2_75270, csr:Cspa_c47480, clj:CLJU_c30250, bpro:PMF13cell1_04869, bpro:PMF13cell1_03741, bpro:PMF13cell1_03219, bpro:PMF13cell1_03220, bpro:PMF13cell1_05123, bpro:PMF13cell1_01679, bpro:PMF13cell1_05124, bpro:PMF13cell1_01680, bpro:PMF13cell1_01045, bpro:PMF13cell1_04848, bpro:PMF13cell1_03743